Secondary transporters in an organism or community that the file does not name
Subsystem of SRR9206106.asm1 (Gibbons-Lab/2021_microbiome_course_data), a genome-scale metabolic model of an organism or community that the file does not name. It holds 6 reactions and 7 genes.
The model file names no subsystems; reactions are grouped by the subsystem or pathway that their identifiers have in BiGG, VMH, KEGG or MetaCyc, so a group may be only a fragment of its pathway.

1. ABG4t2
   4-aminobenzoate-glutamate [extracellular space] + H+ [extracellular space] => 4-aminobenzoate-glutamate [cytosol] + H+ [cytosol]
   Genes: k141_113_84 or k141_97_236

2. CAt6
   Calcium [cytosol] + Sodium [extracellular space] <=> Calcium [extracellular space] + Sodium [cytosol]
   Genes: k141_44_9

3. GALt2_3
   Beta D-Galactose [extracellular space] + H+ [extracellular space] => Beta D-Galactose [cytosol] + H+ [cytosol]

4. NAt6
   H+ [extracellular space] + Sodium [extracellular space] => H+ [cytosol] + Sodium [cytosol]
   Genes: k141_28_174 or k141_97_321

5. D sorbitol transport in via proton symport (SBTt2)
   H+ [extracellular space] + D-Sorbitol [extracellular space] => H+ [cytosol] + D-Sorbitol [cytosol]
   Genes: k141_69_45

6. Major Facilitator(MFS) TCDB:2.A.1.14.6 (r2136)
   Sodium [extracellular space] + Phosphate [extracellular space] => Sodium [cytosol] + Phosphate [cytosol]
   Genes: k141_40_23